One subsystem of Path2Models BMID000000141800, a genome-scale metabolic model of Rhodopirellula baltica (strain SH1): 12 reactions and 15 genes.
The model assigns no subsystems; reactions are grouped by the KEGG pathway of their KEGG reaction, so a group may be only a fragment of its pathway. Arrows are two-way because the pipeline did not curate directions.

1. (S)-3-Hydroxybutanoyl-CoA:NAD+ oxidoreductase, EC 1.1.1.157, 1.1.1.211, 1.1.1.35
   H(+) + NADH(2-) + acetoacetyl-CoA(4-) <=> (S)-3-hydroxybutanoyl-CoA(4-) + NAD(+)  (intracellular)
   Genes: RB1092
   KEGG R01975

2. (S)-3-Hydroxybutanoyl-CoA hydro-lyase, EC 4.2.1.-, 4.2.1.116, 4.2.1.17, 4.2.1.55
   H2O + crotonoyl-CoA(4-) <=> (S)-3-hydroxybutanoyl-CoA(4-)  (intracellular)
   Genes: RB1092
   KEGG R03026

3. (S)-3-Hydroxybutanoyl-CoA 3-epimerase, EC 5.1.2.3
   (R)-3-hydroxybutanoyl-CoA(4-) <=> (S)-3-hydroxybutanoyl-CoA(4-)  (intracellular)
   Genes: RB1092
   KEGG R03276

4. (S)-3-Hydroxybutanoyl-CoA:NADP+ oxidoreductase, EC 1.1.1.157, 1.1.1.35
   H(+) + acetoacetyl-CoA(4-) + NADPH <=> (S)-3-hydroxybutanoyl-CoA(4-) + NADP(+)  (intracellular)
   Genes: RB1092
   KEGG R01976

5. Succinate-semialdehyde:NADP+ oxidoreductase, EC 1.2.1.16, 1.2.1.79
   2 H(+) + succinate(2-) + NADPH <=> 4-oxobutanoate + H2O + NADP(+)  (intracellular)
   Genes: RB10968
   KEGG R00714

6. R03545, EC 1.1.1.-
   H(+) + butanal + NADPH <=> butan-1-ol + NADP(+)  (intracellular)
   Genes: RB24 or RB6964 or RB7081 or RB9572
   KEGG R03545

7. R03544, EC 1.1.1.-
   H(+) + NADH(2-) + butanal <=> butan-1-ol + NAD(+)  (intracellular)
   Genes: RB24 or RB6964 or RB7081 or RB9572
   KEGG R03544

8. Succinate-semialdehyde:NAD+ oxidoreductase, EC 1.2.1.16, 1.2.1.24
   2 H(+) + NADH(2-) + succinate(2-) <=> 4-oxobutanoate + H2O + NAD(+)  (intracellular)
   Genes: RB10968
   KEGG R00713

9. Succinate:ubiquinone oxidoreductase, EC 1.3.5.1
   succinate(2-) + Ubiquinone <=> Ubiquinol + fumarate(2-)  (intracellular)
   Genes: RB10553 or RB10554 or RB10555
   KEGG R02164

10. pyruvate:pyruvate acetaldehydetransferase (decarboxylating), EC 2.2.1.6, 4.1.3.18
   H(+) + 2 pyruvate <=> CO(2) + 2-acetyllactate  (intracellular)
   Genes: RB12905 or RB9871
   KEGG R00006, R00226

11. pyruvate:ferredoxin 2-oxidoreductase (CoA-acetylating), EC 1.2.7.-, 1.2.7.1
   H(+) + CO(2) + reduced ferredoxin + acetyl-CoA(4-) <=> CoA + oxidized ferredoxin + pyruvate  (intracellular)
   Genes: RB1231 or RB2718 or RB3423 or RB3424
   KEGG R01196

12. Acetyl-CoA:formate C-acetyltransferase, EC 1.97.1.4, 2.3.1.54
   CoA + pyruvate <=> acetyl-CoA(4-) + formate  (intracellular)
   Genes: RB1231 or RB2718 or RB3423 or RB3424
   KEGG R00212

Genes: RB1092, RB10968, RB12905, RB9871, RB24, RB6964, RB7081, RB9572, RB1231, RB2718, RB3423, RB3424, RB10553, RB10554, RB10555

Subsystem: Butanoate metabolism